Model Exported from COBRA Toolbox (emilpaulitz/PCM): Pyrimidine metabolism
Organism: Arabidopsis thaliana
32 reactions and 155 genes.

- Aspartate + Carbamoyl phosphate -> Orthophosphate + H+, proton + N-Carbamoyl-L-aspartate in the chloroplast. carbamoyl-phosphate:L-aspartate carbamoyltransferase (EC 2.1.3.2), encoded by Lj2g3v3188480.1 or Lj2g3v3188480.2.
- Adenosine 5-triphosphate + H+, proton + dTDP <-> Adenosine 5-diphosphate + dTTP in the chloroplast. ATP:dTDP phosphotransferase (EC 2.7.4.6), encoded by NDPK3 [At4g11010] or NDPK2 [At5g63310] or AT4G23900 [At4g23900].
- Adenosine 5-triphosphate + Uridine 5-phosphate <-> Adenosine 5-diphosphate + Uridine diphosphate in the chloroplast. ATP:UMP phosphotransferase (EC 2.7.4.14, 2.7.4.22), encoded by AT3G18680 [At3g18680].
- Adenosine 5-triphosphate + H+, proton + dCDP <-> Adenosine 5-diphosphate + dCTP in the chloroplast. ATP:dCDP phosphotransferase (EC 2.7.4.6), encoded by NDPK3 [At4g11010] or NDPK2 [At5g63310] or AT4G23900 [At4g23900].
- Adenosine 5-triphosphate + dUDP <-> Adenosine 5-diphosphate + dUTP in the chloroplast. ATP:dUDP phosphotransferase (EC 2.7.4.6), encoded by NDPK3 [At4g11010] or NDPK2 [At5g63310] or AT4G23900 [At4g23900].
- Adenosine 5-triphosphate + Cytidine 5-monophosphate <-> Adenosine 5-diphosphate + CDP in the chloroplast. ATP:CMP phosphotransferase (EC 2.7.4.14, 2.7.4.25), encoded by A0A699GDF5. Imported from aragem model, gpr from Uniprot
- Adenosine 5-triphosphate + CDP -> Adenosine 5-diphosphate + Cytidine triphosphate in the chloroplast. ATP:CDP phosphotransferase (EC 2.7.4.6), encoded by Lj4g3v1389120.1 or Lj4g3v3003910.1.
- 3 H+, proton + CDP + Thioredoxin -> H2O, water + dCDP + Thioredoxin disulfide in the chloroplast. 2'-deoxycytidine diphosphate:oxidized-thioredoxin 2'-oxidoreductase (EC 1.17.4.1), no gene assigned. Evidence and GPR from Uniprot or BRENDA
- H2O, water + Cytidine 5-monophosphate -> Orthophosphate + Cytidine in the chloroplast. cytidine-5'-monophosphate phosphohydrolase (EC 3.1.3.5, 3.1.3.91), encoded by GRMZM2G044819_T01.CDS or GRMZM2G044819_T02.CDS or GRMZM2G044819_T03.CDS. Evidence and GPR from Uniprot or BRENDA
- Adenosine 5-triphosphate + Cytidine -> Adenosine 5-diphosphate + Cytidine 5-monophosphate + H+, proton in the chloroplast. ATP:cytidine 5'-phosphotransferase (EC 2.7.1.213, 2.7.1.48), encoded by UKL2 [At3g27190] or UK/UPRT1 [At5g40870]. Imported from aragem model, gpr from Uniprot
- Adenosine 5-triphosphate + H+, proton + dTMP -> Adenosine 5-diphosphate + dTDP in the chloroplast. ATP:dTMP phosphotransferase (EC 2.7.4.12, 2.7.4.9), no gene assigned. Imported from aragem model, gpr from Uniprot
- Adenosine 5-triphosphate + H+, proton + Deoxyuridine -> Adenosine 5-diphosphate + dUMP in the chloroplast. ATP:deoxyuridine 5'-phosphotransferase (EC 2.7.1.145, 2.7.1.21), no gene assigned. Imported from aragem model, gpr from Uniprot
- NADPH + H+, proton + 5,10-Methylenetetrahydrofolate + dUMP -> NADP+ + 5,6,7,8-Tetrahydrofolate + dTMP in the chloroplast. 5,10-methylenetetrahydrofolate,NADPH:dUMP C-methyltransferase (EC 2.1.1.148), encoded by GRMZM2G003109_T01.CDS or GRMZM2G161337_T02.CDS or GRMZM2G161337_T01.CDS or GRMZM2G161337_T03.CDS or AC206201.3_FGT004.CDS. Evidence and GPR from Uniprot or BRENDA
- NADP+ + 5,6-Dihydrouracil <-> NADPH + H+, proton + Uracil in the chloroplast. 5,6-Dihydrouracil:NADP+ oxidoreductase (EC 1.3.1.2), encoded by PYD1 [At3g17810].
- H2O, water + H+, proton + dUTP -> Diphosphate, Pyrophosphate + dUMP in the chloroplast. dUTP nucleotidohydrolase (EC 3.6.1.23), encoded by unknown gene. Evidence and GPR from Uniprot or BRENDA
- Diphosphate, Pyrophosphate + Uridine 5-phosphate <-> Uracil + 5-Phosphoribosyl 1-pyrophosphate in the chloroplast. UMP:diphosphate phospho-alpha-D-ribosyltransferase (EC 2.4.2.9), encoded by UPP [At3g53900].
- 2 H+, proton + Uracil + D-Ribose 5-phosphate <-> H2O, water + Pseudouridine 5'-phosphate in the chloroplast. uracil hydro-lyase (adding D-ribose 5-phosphate;pseudouridine-5'-phosphate-forming) (EC 4.2.1.70), encoded by Potri.013G154200 or Potri.009G048600 or Potri.002G014366 or Potri.005G199300 or Potri.002G014432 or Potri.005G247000 or Potri.001G254001. Evidence and GPR from Uniprot or BRENDA
- H2O, water + Uridine 5-phosphate -> Orthophosphate + Uridine in the chloroplast. uridine 5'-monophosphate phosphohydrolase (EC 3.1.3.5), encoded by GRMZM2G044819_T01.CDS or GRMZM2G044819_T02.CDS or GRMZM2G044819_T03.CDS. Evidence and GPR from Uniprot or BRENDA
- Adenosine 5-triphosphate + Uridine -> Adenosine 5-diphosphate + H+, proton + Uridine 5-phosphate in the chloroplast. ATP:uridine 5'-phosphotransferase (EC 2.7.1.213, 2.7.1.48), encoded by UKL2 [At3g27190] or UK/UPRT1 [At5g40870]. Imported from aragem model, gpr from Uniprot
- H2O, water + H+, proton + 3-Ureidopropionate -> CO2, carbon dioxide + Ammonia + beta-Alanine in the chloroplast. 3-ureidopropanoate amidohydrolase (EC 3.5.1.6), encoded by unknown gene. Evidence and GPR from Uniprot or BRENDA
- H2O, water + H+, proton + Cytidine -> Ammonia + Uridine in the chloroplast. cytidine aminohydrolase (EC 3.5.4.5), encoded by Potri.006G150600 or Potri.018G066400. Evidence and GPR from Uniprot or BRENDA
- Guanosine triphosphate + Uridine -> Guanosine diphosphate + H+, proton + Uridine 5-phosphate in the chloroplast. GTP:uridine 5'-phosphotransferase (EC 2.7.1.48), encoded by UKL2 [At3g27190] or UK/UPRT1 [At5g40870]. Imported from aragem model, gpr from Uniprot
- Formate + Uridine triphosphate + H+, proton -> H2O, water + CO2, carbon dioxide + dUTP in the chloroplast. UTP:formate 2'-oxidoreductase (EC 1.1.98.6), no gene assigned. Evidence and GPR from Uniprot or BRENDA
- H2O, water + dUTP -> Orthophosphate + H+, proton + dUDP in the chloroplast. dUTP nucleotidohydrolase (EC 3.6.1.39), encoded by GRMZM2G175867_T02.CDS or GRMZM2G127230_T02.CDS or GRMZM2G110408_T01.CDS or GRMZM2G162529_T01.CDS or GRMZM2G460396_T01.CDS or GRMZM2G373175_T01.CDS or GRMZM5G866100_T01.CDS or GRMZM2G116634_T01.CDS or GRMZM2G448389_T01.CDS or GRMZM2G113093_T02.CDS or GRMZM2G035338_T02.CDS or GRMZM2G432390_T01.CDS or GRMZM2G113093_T01.CDS or GRMZM2G320325_T02.CDS or GRMZM2G162800_T01.CDS or GRMZM2G163193_T01.CDS or GRMZM2G163193_T04.CDS or GRMZM2G126361_T01.CDS or GRMZM2G373175_T02.CDS or GRMZM2G162800_T02.CDS or GRMZM2G419806_T02.CDS or GRMZM2G142383_T01.CDS or GRMZM2G111511_T01.CDS or GRMZM2G111511_T02.CDS or GRMZM2G069422_T01.CDS or GRMZM2G111511_T03.CDS or GRMZM2G156158_T01.CDS or GRMZM2G320325_T01.CDS or GRMZM2G164649_T03.CDS or GRMZM2G062854_T01.CDS or GRMZM2G320325_T03.CDS or GRMZM2G162968_T01.CDS or GRMZM2G016602_T03.CDS or GRMZM2G087598_T02.CDS or GRMZM2G043453_T02.CDS or GRMZM2G016602_T02.CDS or GRMZM2G389118_T01.CDS or GRMZM2G387383_T01.CDS or GRMZM2G156158_T02.CDS or GRMZM2G175867_T01.CDS or GRMZM5G868168_T03.CDS or GRMZM2G177070_T01.CDS or GRMZM2G113056_T02.CDS or GRMZM2G069422_T02.CDS or GRMZM2G130121_T01.CDS or GRMZM2G072865_T06.CDS or GRMZM2G448142_T01.CDS or GRMZM2G072865_T02.CDS or GRMZM2G385622_T01.CDS or GRMZM2G158024_T02.CDS or GRMZM2G463280_T01.CDS or GRMZM2G156158_T03.CDS or GRMZM2G127230_T01.CDS or GRMZM2G111511_T04.CDS or GRMZM2G463280_T02.CDS or GRMZM2G074103_T02.CDS or GRMZM2G149567_T02.CDS or GRMZM2G058954_T01.CDS or GRMZM5G868168_T01.CDS or GRMZM2G142383_T02.CDS or GRMZM2G074103_T01.CDS or GRMZM2G003984_T01.CDS or GRMZM2G164649_T04.CDS or GRMZM2G351125_T01.CDS or GRMZM2G072865_T04.CDS or GRMZM2G164649_T02.CDS or GRMZM2G009443_T01.CDS or GRMZM2G156069_T01.CDS or GRMZM2G074103_T03.CDS or GRMZM2G074103_T04.CDS or GRMZM2G123922_T01.CDS or GRMZM2G172230_T01.CDS or GRMZM2G158024_T01.CDS or GRMZM2G001084_T01.CDS or GRMZM2G111511_T05.CDS or GRMZM2G016602_T01.CDS or GRMZM2G163193_T02.CDS or GRMZM2G128434_T01.CDS or GRMZM2G448142_T03.CDS or GRMZM2G113056_T01.CDS or GRMZM2G119345_T02.CDS or GRMZM2G164649_T01.CDS or GRMZM2G004040_T01.CDS or GRMZM2G072865_T01.CDS or GRMZM2G162529_T02.CDS or GRMZM2G087598_T03.CDS or GRMZM2G419806_T03.CDS or GRMZM2G126361_T02.CDS or GRMZM2G110408_T02.CDS or GRMZM2G164835_T01.CDS or GRMZM2G072865_T03.CDS or GRMZM2G399212_T01.CDS or GRMZM2G110408_T03.CDS or GRMZM5G868168_T04.CDS or GRMZM2G035338_T01.CDS or GRMZM2G026024_T01.CDS or GRMZM2G048836_T01.CDS or GRMZM2G016602_T04.CDS or GRMZM2G011319_T01.CDS or GRMZM2G348956_T01.CDS or GRMZM2G147819_T01.CDS or GRMZM2G126361_T03.CDS or GRMZM2G444034_T01.CDS or GRMZM2G077361_T01.CDS or GRMZM5G868168_T02.CDS or GRMZM2G162800_T03.CDS or GRMZM2G448142_T02.CDS or GRMZM2G149567_T01.CDS or GRMZM2G419806_T01.CDS or GRMZM2G163193_T03.CDS or GRMZM2G119345_T01.CDS or GRMZM2G011319_T02.CDS or GRMZM2G302233_T01.CDS or GRMZM2G162282_T01.CDS or GRMZM5G808402_T01.CDS or GRMZM2G105570_T01.CDS or GRMZM2G116634_T02.CDS or GRMZM2G072865_T05.CDS or GRMZM2G043453_T01.CDS or GRMZM2G087598_T01.CDS or GRMZM2G026024_T02.CDS. Evidence and GPR from Uniprot or BRENDA
- Adenosine 5-triphosphate + H+, proton + Pseudouridine -> Adenosine 5-diphosphate + Pseudouridine 5'-phosphate in the chloroplast. ATP:pseudouridine 5'-phosphotransferase (EC 2.7.1.83), encoded by Potri.004G151600 or Potri.004G152100. Evidence and GPR from Uniprot or BRENDA
- H2O, water + H+, proton + Deoxycytidine -> Ammonia + Deoxyuridine in the chloroplast. deoxycytidine aminohydrolase (EC 3.5.4.5), encoded by Potri.006G150600 or Potri.018G066400. Evidence and GPR from Uniprot or BRENDA
- H2O, water + H+, proton + dCMP -> Ammonia + dUMP in the chloroplast. dCMP aminohydrolase (EC 3.5.4.12), encoded by Potri.012G097800 or Potri.015G096400. Evidence and GPR from Uniprot or BRENDA
- H2O, water + 5,6-Dihydrouracil <-> 3-Ureidopropionate in the chloroplast. 5,6-dihydrouracil amidohydrolase (EC 3.5.2.2), encoded by unknown gene. Evidence and GPR from Uniprot or BRENDA
- H2O, water + dCTP -> Ammonia + 3 H+, proton + dUTP in the chloroplast. dCTP aminohydrolase (EC 3.5.4.13), no gene assigned. Evidence and GPR from Uniprot or BRENDA
- Guanosine triphosphate + Cytidine -> Guanosine diphosphate + Cytidine 5-monophosphate + H+, proton in the chloroplast. GTP:cytidine 5'-phosphotransferase (EC 2.7.1.48), encoded by UKL2 [At3g27190] or UK/UPRT1 [At5g40870]. Imported from aragem model, gpr from Uniprot
- Adenosine 5-triphosphate + Uridine diphosphate -> Adenosine 5-diphosphate + Uridine triphosphate in the chloroplast. ATP:UDP phosphotransferase (EC 2.7.4.6), encoded by Lj4g3v1389120.1 or Lj4g3v3003910.1.
- Uridine diphosphate + Thioredoxin -> H2O, water + dUDP + Thioredoxin disulfide in the chloroplast. 2'-deoxyuridine 5'-diphosphate:oxidized-thioredoxin 2'-oxidoreductase (EC 1.17.4.1), no gene assigned. Evidence and GPR from Uniprot or BRENDA

Genes: Lj4g3v1389120.1, Lj4g3v3003910.1, Lj2g3v3188480.1, Lj2g3v3188480.2, AT3G18680, UKL2, UK/UPRT1, NDPK3, NDPK2, AT4G23900, A0A699GDF5, UPP, PYD1, GRMZM2G044819_T01.CDS, GRMZM2G044819_T02.CDS, GRMZM2G044819_T03.CDS, GRMZM2G175867_T02.CDS, GRMZM2G127230_T02.CDS, GRMZM2G110408_T01.CDS, GRMZM2G162529_T01.CDS, GRMZM2G460396_T01.CDS, GRMZM2G373175_T01.CDS, GRMZM5G866100_T01.CDS, GRMZM2G116634_T01.CDS, GRMZM2G448389_T01.CDS, GRMZM2G113093_T02.CDS, GRMZM2G035338_T02.CDS, GRMZM2G432390_T01.CDS, GRMZM2G113093_T01.CDS, GRMZM2G320325_T02.CDS, GRMZM2G162800_T01.CDS, GRMZM2G163193_T01.CDS, GRMZM2G163193_T04.CDS, GRMZM2G126361_T01.CDS, GRMZM2G373175_T02.CDS, GRMZM2G162800_T02.CDS, GRMZM2G419806_T02.CDS, GRMZM2G142383_T01.CDS, GRMZM2G111511_T01.CDS, GRMZM2G111511_T02.CDS, GRMZM2G069422_T01.CDS, GRMZM2G111511_T03.CDS, GRMZM2G156158_T01.CDS, GRMZM2G320325_T01.CDS, GRMZM2G164649_T03.CDS, GRMZM2G062854_T01.CDS, GRMZM2G320325_T03.CDS, GRMZM2G162968_T01.CDS, GRMZM2G016602_T03.CDS, GRMZM2G087598_T02.CDS, GRMZM2G043453_T02.CDS, GRMZM2G016602_T02.CDS, GRMZM2G389118_T01.CDS, GRMZM2G387383_T01.CDS, GRMZM2G156158_T02.CDS, GRMZM2G175867_T01.CDS, GRMZM5G868168_T03.CDS, GRMZM2G177070_T01.CDS, GRMZM2G113056_T02.CDS, GRMZM2G069422_T02.CDS, GRMZM2G130121_T01.CDS, GRMZM2G072865_T06.CDS, GRMZM2G448142_T01.CDS, GRMZM2G072865_T02.CDS, GRMZM2G385622_T01.CDS, GRMZM2G158024_T02.CDS, GRMZM2G463280_T01.CDS, GRMZM2G156158_T03.CDS, GRMZM2G127230_T01.CDS, GRMZM2G111511_T04.CDS, GRMZM2G463280_T02.CDS, GRMZM2G074103_T02.CDS, GRMZM2G149567_T02.CDS, GRMZM2G058954_T01.CDS, GRMZM5G868168_T01.CDS, GRMZM2G142383_T02.CDS, GRMZM2G074103_T01.CDS, GRMZM2G003984_T01.CDS, GRMZM2G164649_T04.CDS, GRMZM2G351125_T01.CDS, GRMZM2G072865_T04.CDS, GRMZM2G164649_T02.CDS, GRMZM2G009443_T01.CDS, GRMZM2G156069_T01.CDS, GRMZM2G074103_T03.CDS, GRMZM2G074103_T04.CDS, GRMZM2G123922_T01.CDS, GRMZM2G172230_T01.CDS, GRMZM2G158024_T01.CDS, GRMZM2G001084_T01.CDS, GRMZM2G111511_T05.CDS, GRMZM2G016602_T01.CDS, GRMZM2G163193_T02.CDS, GRMZM2G128434_T01.CDS, GRMZM2G448142_T03.CDS, GRMZM2G113056_T01.CDS, GRMZM2G119345_T02.CDS, GRMZM2G164649_T01.CDS, GRMZM2G004040_T01.CDS, GRMZM2G072865_T01.CDS, GRMZM2G162529_T02.CDS, GRMZM2G087598_T03.CDS, GRMZM2G419806_T03.CDS, GRMZM2G126361_T02.CDS, GRMZM2G110408_T02.CDS, GRMZM2G164835_T01.CDS, GRMZM2G072865_T03.CDS, GRMZM2G399212_T01.CDS, GRMZM2G110408_T03.CDS, GRMZM5G868168_T04.CDS, GRMZM2G035338_T01.CDS, GRMZM2G026024_T01.CDS, GRMZM2G048836_T01.CDS, GRMZM2G016602_T04.CDS, GRMZM2G011319_T01.CDS, GRMZM2G348956_T01.CDS, GRMZM2G147819_T01.CDS, GRMZM2G126361_T03.CDS, GRMZM2G444034_T01.CDS, GRMZM2G077361_T01.CDS, GRMZM5G868168_T02.CDS, GRMZM2G162800_T03.CDS, GRMZM2G448142_T02.CDS, GRMZM2G149567_T01.CDS, GRMZM2G419806_T01.CDS, GRMZM2G163193_T03.CDS, GRMZM2G119345_T01.CDS, GRMZM2G011319_T02.CDS, GRMZM2G302233_T01.CDS, GRMZM2G162282_T01.CDS, GRMZM5G808402_T01.CDS, GRMZM2G105570_T01.CDS, GRMZM2G116634_T02.CDS, GRMZM2G072865_T05.CDS, GRMZM2G043453_T01.CDS, GRMZM2G087598_T01.CDS, GRMZM2G026024_T02.CDS, GRMZM2G003109_T01.CDS, GRMZM2G161337_T02.CDS, GRMZM2G161337_T01.CDS, GRMZM2G161337_T03.CDS, AC206201.3_FGT004.CDS, Potri.006G150600, Potri.018G066400, Potri.004G151600, Potri.004G152100, Potri.013G154200, Potri.009G048600, Potri.002G014366, Potri.005G199300, Potri.002G014432, Potri.005G247000, Potri.001G254001, Potri.012G097800, Potri.015G096400